EMBL GEMs Peptoniphilus timonensis JC401: genome-scale metabolic model of Peptoniphilus timonensis JC401
Built automatically with CarveMe from the RefSeq genome (Machado et al. 2018, PMID 30192979).

The model has 813 reactions, 661 metabolites and 246 genes. Metabolites by compartment: cytosol 470, periplasm 96, extracellular space 95.
The model file names no subsystems; reactions are grouped by the subsystem or pathway that their identifiers have in BiGG, VMH, KEGG or MetaCyc, so a group may be only a fragment of its pathway.

Subsystems (reactions, genes):
- Exchange and demand reactions: 93, 0
- Nucleotide Salvage Pathway: 78, 26
- Transport, Inner Membrane: 65, 15
- Glycerophospholipid metabolism: 63, 5
- Transport: 51, 34
- Cofactor and Prosthetic Group Biosynthesis: 51, 26
- Cell Envelope Biosynthesis: 34, 14
- Membrane Lipid Metabolism: 34, 4
- Transport, Outer Membrane Porin: 27, 0
- Alternate Carbon Metabolism: 26, 17
- Transport, extracellular: 23, 9
- Inorganic Ion Transport and Metabolism: 22, 8
- Tyrosine, Tryptophan, and Phenylalanine Metabolism: 14, 6
- Folate Metabolism: 13, 7
- Methionine Metabolism: 12, 5
- Reactions with no subsystem: 12, 6
- Threonine and Lysine Metabolism: 11, 7
- Arginine and proline metabolism: 10, 7
- Purine and Pyrimidine Biosynthesis: 10, 12
- Cysteine Metabolism: 9, 7
- Glycolysis / Gluconeogenesis: 9, 7
- Pentose phosphate pathway: 7, 5
- Histidine metabolism: 6, 4
- NAD Metabolism: 6, 3
- Alanine and Aspartate Metabolism: 5, 5
- Nitrogen metabolism: 5, 1
- Fatty acid synthesis: 5, 0
- Glycine and Serine Metabolism: 5, 10
- Transport, Outer Membrane: 4, 0
- Tyrosine metabolism: 4, 0
- Lipids: 4, 2
- Pyruvate metabolism: 4, 3
- Central Metabolism: 4, 1
- Glutamate metabolism: 4, 3
- Amino acids and related molecules: 4, 2
- Citric Acid Cycle: 3, 0
- Riboflavin metabolism: 3, 2
- Nucleotide Metabolism: 3, 3
- Pyrimidine metabolism: 3, 2
- Fatty Acid Metabolism: 3, 0
- Sterol Biosynthesis: 3, 0
- Methylglyoxal Metabolism: 3, 4
- Amino Acid Metabolism: 3, 1
- Butanoate metabolism: 2, 0
- Galactose metabolism: 2, 0
- Fatty Acid Degradation: 2, 2
- Vitamins and Cofactor Biosynthesis: 2, 1
- Nucleotides: 2, 1
- Tryptophan metabolism: 2, 2
- Starch and sucrose metabolism: 2, 0
- Aromatic Compound degradation: 2, 0
- Folate biosynthesis: 2, 1
- Energy Metabolism: 2, 1
- Glyoxylate Metabolism: 2, 1
- Glyoxylate and dicarboxylate metabolism: 2, 1
- Glutathione metabolism: 2, 1
- Biomass and maintenance functions: 2, 2
- Anaplerotic Reactions: 2, 4
- Respiration: 2, 2
- IMP Biosynthesis: 1, 1
- Stickland Reaction: 1, 0
- Purine metabolism: 1, 1
- ARG transport: 1, 0
- Coenzymes and prosthetic groups: 1, 1
- Cellulose Metabolism: 1, 0
- Alternate Carbon and Nitrogen source, Amines and Polyamines Metabolism: 1, 0
- Secondary transporters: 1, 0
- Lysine biosynthesis: 1, 0
- Carbohydrates and related molecules: 1, 0
- Nitrite metabolism: 1, 1
- Murein Recycling: 1, 1
- Wood Ljungadhl Pathway: 1, 0
- Nicotinate and nicotinamide metabolism: 1, 1
- Nitrate Reduction Pathway: 1, 0
- Propanoate metabolism: 1, 1
- Alanine, aspartate and glutamate metabolism: 1, 1
- Oxidoreduction of electron transfer metabolites: 1, 0
- Cofactor and Prosthetic Group Metabolism: 1, 2
- Glycine, serine, alanine, and threonine metabolism: 1, 1
- Valine, leucine, and isoleucine metabolism: 1, 2
- Oxidative Phosphorylation: 1, 2
- Aminosugar metabolism: 1, 1

Biomass reaction Biomass reaction: 0.000215957 10-Formyltetrahydrofolate + 0.497466 L-Alanine + 0.000215957 S-Adenosyl-L-methionine + 0.286451 L-Arginine + 0.233442 L-Asparagine + 0.233442 L-Aspartate + 52.4155 ATP + 0.00504062 Calcium + 0.00504062 Chloride + 0.000557809 Coenzyme A + 9.68419e-05 Co2+ + 0.129292 CTP + 0.000686609 Cu2+ + 0.0886878 L-Cysteine + 0.0253397 DATP + 0.0261638 DCTP + 0.0261638 DGTP + 0.0253397 DTTP + 0.000215957 Flavin adenine dinucleotide oxidized + 0.00650293 Fe2+ + 0.00756142 Fe3+ + 0.254849 L-Glutamine + 0.254849 L-Glutamate + 0.59329 Glycine + 0.208303 GTP + 47.0666 H2O + 0.0917461 L-Histidine + 0.281354 L-Isoleucine + 0.189029 Potassium + 0.436303 L-Leucine + 0.332324 L-Lysine + 0.148832 L-Methionine + 0.00840103 Magnesium + 0.000215957 5,10-Methylenetetrahydrofolate + 0.000669178 Mn2+ + 9.68419e-05 Menaquinol 8 + 0.00177318 Nicotinamide adenine dinucleotide + 0.000432883 Nicotinamide adenine dinucleotide phosphate + 0.179414 L-Phenylalanine + 0.214074 L-Proline + 0.000215957 Pyridoxal 5'-phosphate + 0.000215957 Riboflavin + 0.208977 L-Serine + 0.004201 Sulfate + 0.000215957 5,6,7,8-Tetrahydrofolate + 0.000215957 Thiamine diphosphate + 0.245675 L-Threonine + 0.0550478 L-Tryptophan + 0.133541 L-Tyrosine + 0.0968419 Undecaprenyl-diphospho-N-acetylmuramoyl-(N-acetylglucosamine)-L-ala-D-glu-meso-2,6-diaminopimeloyl-D-ala-D-ala + 0.139553 UTP + 0.409798 L-Valine + 0.000330231 Zinc => 52.2462 ADP + 52.2462 H+ + 52.242 Phosphate + 0.749462 Diphosphate